AGORA2 Enterobacter lignolyticus G5: Pyruvate metabolism
Organism: Enterobacter lignolyticus G5
25 reactions and 45 genes.

1. aldehyde dehydrogenase (aminoacetaldehyde, nad[c]), EC 1.2.1.3
   Aminoacetaldehyde + H2O + NAD+ <=> Glycine + 2 H+ + NADH  (cytosol)
   Genes: AO703_RS17850 or AO703_RS08330

2. 2-Oxogluterate synthase, EC 1.2.4.2, 1.8.1.4, 2.3.1.61
   CO2 + NADH + Succinyl-CoA => 2-Oxoglutarate + CoA + NAD+  (cytosol)
   Genes: AO703_RS06810 or AO703_RS06815

3. alcohol dehydrogenase (glycerol), EC 1.1.1.1
   D-Glyceraldehyde + H+ + NADH <=> Glycerol + NAD+  (cytosol)
   Genes: AO703_RS02525 or AO703_RS11855

4. Lactaldehyde Dehydrogenase, EC 1.2.1.22
   H2O + (S)-lactaldehyde + NAD+ => 2 H+ + L-lactate + NADH  (cytosol)
   Genes: AO703_RS11055

5. L-Lactate dehydrogenase, irreversible
   2 Ferricytochrome c + L-lactate => 2 Ferrocytochrome C + 2 H+ + Pyruvate  (cytosol)
   Genes: AO703_RS20800

6. D-Lactate Dehydrogenase, EC 1.1.1.28
   D-lactate + NAD+ <=> H+ + NADH + Pyruvate  (cytosol)
   Genes: AO703_RS14140 or AO703_RS10110

7. pyruvate formate lyase, EC 2.3.1.54
   CoA + Pyruvate => Acetyl-CoA + Formate  (cytosol)
   Genes: (AO703_RS01735 or AO703_RS07805 or AO703_RS07375 or AO703_RS00385 or AO703_RS00350 or AO703_RS18565 or AO703_RS16030) or (AO703_RS01740 or AO703_RS00390 or AO703_RS07800 or AO703_RS00345 or AO703_RS07380)

8. acetaldehyde dehydrogenase (acetylating), EC 1.2.1.10
   Acetaldehyde + CoA + NAD+ <=> Acetyl-CoA + H+ + NADH  (cytosol)
   Genes: AO703_RS15345 or AO703_RS11855

9. Acetyl-CoA:carbon-dioxide ligase (ADP-forming), EC 6.4.1.2
   Acetyl-CoA + Carboxybiotin-carboxyl-carrier protein => Holocarboxylase (biotin covalent bound to Lys residue of apoC) + Malonyl-CoA  (cytosol)
   Genes: AO703_RS04180 and AO703_RS14870

10. Pyruvate-flavodoxin oxidoreductase (EC 1.2.7.-), EC 1.2.7.1
   Acetyl-CoA + CO2 + Reduced ferredoxin <=> CoA + Oxidized ferredoxin + H+ + Pyruvate  (cytosol)
   Genes: AO703_RS10085

11. pyruvate oxidase, EC 1.2.2.2
   H2O + Pyruvate + Ubiquinone-8 => Acetate + CO2 + Ubiquinol-8  (cytosol)
   Genes: AO703_RS07660

12. acetate kinase, EC 2.7.2.1
   Acetate + ATP <=> Acetyl phosphate + ADP  (cytosol)
   Genes: AO703_RS14740 or AO703_RS18570

13. acylphosphatase (2), EC 3.6.1.7
   Acetyl phosphate + H2O => Acetate + H+ + phosphate  (cytosol)
   Genes: AO703_RS08055

14. phosphotransacetylase, EC 2.3.1.8
   Acetyl-CoA + phosphate <=> Acetyl phosphate + CoA  (cytosol)
   Genes: AO703_RS14745

15. pyruvate decarboxylase, EC 4.1.1.1
   H+ + Pyruvate => Acetaldehyde + CO2  (cytosol)
   Genes: AO703_RS15100

16. L-Lactate dehydrogenase (ubiquinone), EC 1.1.2.3
   L-lactate + Ubiquinone-8 => Pyruvate + Ubiquinol-8  (cytosol)
   Genes: AO703_RS20800

17. L-Lactate dehydrogenase (menaquinone), EC 1.1.2.3
   L-lactate + Menaquinone 8 => Menaquinol 8 + Pyruvate  (cytosol)
   Genes: AO703_RS20800

18. Malic Enzyme (NADP), EC 1.1.1.40
   L-malate + NADP+ => CO2 + NADPH + Pyruvate  (cytosol)
   Genes: AO703_RS15385

19. phosphoenolpyruvate carboxylase, reversible, EC 4.1.1.31
   H+ + Oxaloacetate + phosphate <=> CO2 + H2O + Phosphoenolpyruvate  (cytosol)
   Genes: AO703_RS00405

20. Dihydroxyacetone phosphotransferase, EC 2.7.1.121
   glycerone + Phosphoenolpyruvate => Dihydroxyacetone phosphate + Pyruvate  (cytosol)
   Genes: (AO703_RS04410 or AO703_RS04735) or (AO703_RS04410 or AO703_RS04735) or (AO703_RS04410 or AO703_RS04735) or (AO703_RS04730 or AO703_RS04415 or AO703_RS00580) or (AO703_RS04735 or AO703_RS04410) or (AO703_RS04420 or AO703_RS00575 or AO703_RS04725)

21. Methylglyoxal Synthase, EC 4.2.3.3
   Dihydroxyacetone phosphate => methylglyoxal + phosphate  (cytosol)
   Genes: AO703_RS08030

22. Lactoylglutathione Lyase, EC 4.4.1.5
   Reduced glutathione + methylglyoxal => (R)-S-lactoylglutathionate(1-)  (cytosol)
   Genes: AO703_RS11325

23. Hydroxyacylglutathione Hydrolase, EC 3.1.2.6
   H2O + (R)-S-lactoylglutathionate(1-) => Reduced glutathione + H+ + D-lactate  (cytosol)
   Genes: AO703_RS04325

24. D-Lactate dehydrogenase irreversible, EC 1.1.2.4, 1.1.2.5
   2 Ferricytochrome c + D-lactate => 2 Ferrocytochrome C + 2 H+ + Pyruvate  (cytosol)
   Genes: AO703_RS14140 or AO703_RS10110

25. D-lactate dehydrogenase, EC 1.1.2.4
   D-lactate + Ubiquinone-8 => Pyruvate + Ubiquinol-8  (cytosol)
   Genes: AO703_RS10110 or AO703_RS14140

Genes: AO703_RS17850, AO703_RS08330, AO703_RS15345, AO703_RS11855, AO703_RS04180, AO703_RS14870, AO703_RS14740, AO703_RS18570, AO703_RS08055, AO703_RS06810, AO703_RS06815, AO703_RS02525, AO703_RS04410, AO703_RS04735, AO703_RS04730, AO703_RS04415, AO703_RS00580, AO703_RS04420, AO703_RS00575, AO703_RS04725, AO703_RS14140, AO703_RS10110, AO703_RS04325, AO703_RS11055, AO703_RS11325, AO703_RS20800, AO703_RS15385, AO703_RS08030, AO703_RS01735, AO703_RS07805, AO703_RS07375, AO703_RS00385, AO703_RS00350, AO703_RS18565, AO703_RS16030, AO703_RS01740, AO703_RS00390, AO703_RS07800, AO703_RS00345, AO703_RS07380, AO703_RS10085, AO703_RS07660, AO703_RS00405, AO703_RS14745, AO703_RS15100